One subsystem of H. sapiens Recon 1 (pascalaldo/bigg_models_data), a genome-scale metabolic model of Homo sapiens: 189 reactions and 30 genes.

1. _5-glutamyl-10FTHF transport, mitochondrial
   10-formyltetrahydrofolate-[Glu](5) [mitochondria] => 10-formyltetrahydrofolate-[Glu](5) [cytosol]
   Evidence: PMID 11375437

2. _6-glutamyl-10FTHF transport, mitochondrial
   10-formyltetrahydrofolate-[Glu](6) [mitochondria] => 10-formyltetrahydrofolate-[Glu](6) [cytosol]
   Evidence: PMID 11375437

3. _7-glutamyl-10FTHF transport, mitochondrial
   10-formyltetrahydrofolate-[Glu](7) [mitochondria] => 10-formyltetrahydrofolate-[Glu](7) [cytosol]
   Evidence: PMID 11375437

4. _10-Formyltetrahydrofolate mitochondrial transport via diffusion
   10-Formyltetrahydrofolate [cytosol] <=> 10-Formyltetrahydrofolate [mitochondria]
   Evidence: PMID 11375437

5. _11-deoxycortisol intracellular transport
   11-Deoxycortisol [cytosol] <=> 11-Deoxycortisol [mitochondria]

6. _11-deoxycorticosterone intracellular transport
   11-Deoxycorticosterone [cytosol] <=> 11-Deoxycorticosterone [mitochondria]

7. _24,25-Dihydroxyvitamin D2 transport from mitochondria
   24R,25-Dihyoxyvitamin D2 [mitochondria] => 24R,25-Dihyoxyvitamin D2 [cytosol]

8. _24,25-Dihydroxyvitamin D3 transport from mitochondria
   24R,25-Dihydroxyvitamin D3 [mitochondria] => 24R,25-Dihydroxyvitamin D3 [cytosol]

9. _3-amino-isobutyrate transport, mitochondrial
   L-3-Amino-isobutanoate [mitochondria] => L-3-Amino-isobutanoate [cytosol]

10. _3-methyl-2-oxobutanoate mitochondrial transport via proton symport
   3-Methyl-2-oxobutanoate [cytosol] + H+ [cytosol] => 3-Methyl-2-oxobutanoate [mitochondria] + H+ [mitochondria]
   Evidence: PMID 8428987

11. _3-Methyl-2-oxopentanoate mitochondrial transport via proton symport
   (S)-3-Methyl-2-oxopentanoate [cytosol] + H+ [cytosol] => (S)-3-Methyl-2-oxopentanoate [mitochondria] + H+ [mitochondria]
   Evidence: PMID 8428987

12. _4-aminobutanoate mitochondrial transport via diffusion
   4-Aminobutanoate [cytosol] <=> 4-Aminobutanoate [mitochondria]
   Evidence: PMID 10407778

13. _4-methyl-2-oxopentanoate mitochondrial transport  via proton symport
   4-Methyl-2-oxopentanoate [cytosol] + H+ [cytosol] => 4-Methyl-2-oxopentanoate [mitochondria] + H+ [mitochondria]
   Evidence: PMID 8428987

14. _5-glutamyl-THF transport,m mitochondrial
   pentaglutamyl folate (THF) [mitochondria] => pentaglutamyl folate (THF) [cytosol]
   Evidence: PMID 11375437

15. _6-glutamyl-DHF transport,m mitochondrial
   haxglutamyl folate (DHF) [mitochondria] => haxglutamyl folate (DHF) [cytosol]
   Evidence: PMID 11375437

16. _6-glutamyl-THF transport,m mitochondrial
   hexaglutamyl folate (THF) [mitochondria] => hexaglutamyl folate (THF) [cytosol]
   Evidence: PMID 11375437

17. _7-glutamyl-DHF transport,m mitochondrial
   heptaglutamyl folate (DHF) [mitochondria] => heptaglutamyl folate (DHF) [cytosol]
   Evidence: PMID 11375437

18. _7-glutamyl-THF transport,m mitochondrial
   heptaglutamyl folate (THF) [mitochondria] => heptaglutamyl folate (THF) [cytosol]
   Evidence: PMID 11375437

19. Aminoacetone transport (mitochondrial)
   Aminoacetone [mitochondria] => Aminoacetone [cytosol]

20. Acetoacetate mitochondrial transport via H+ symport
   Acetoacetate [cytosol] + H+ [cytosol] <=> Acetoacetate [mitochondria] + H+ [mitochondria]
   Genes: SLC16A1
   Evidence: PMID 627555, 28726

21. acetaldehyde mitochondrial diffusion
   Acetaldehyde [mitochondria] <=> Acetaldehyde [cytosol]
   Evidence: PMID 9028626

22. acetone mitochondrial transport via proton symport
   Acetone [cytosol] + H+ [cytosol] <=> Acetone [mitochondria] + H+ [mitochondria]
   Genes: SLC16A1

23. O-acetylcarnintine transport into mitochondria via diffusion
   O-Acetylcarnitine [cytosol] => O-Acetylcarnitine [mitochondria]
   Genes: SLC25A20
   Evidence: PMID 14598172, 977593

24. acetate mitochondrial transport via proton symport
   Acetate [cytosol] + H+ [cytosol] <=> Acetate [mitochondria] + H+ [mitochondria]
   Evidence: PMID 15755952, 10198029

25. adenosine facilated transport in mitochondria
   Adenosine [cytosol] <=> Adenosine [mitochondria]
   Genes: SLC29A1
   Evidence: PMID 10722669, 14607828, 12838422

26. aldosterone intracellular transport
   Aldosterone [cytosol] <=> Aldosterone [mitochondria]

27. S-Adenosyl-L-methionine reversible transport, mitochondrial
   S-Adenosyl-L-homocysteine [mitochondria] + S-Adenosyl-L-methionine [cytosol] <=> S-Adenosyl-L-homocysteine [cytosol] + S-Adenosyl-L-methionine [mitochondria]
   Genes: (SLC25A26) or (SLC25A26) or (SLC25A26)
   Evidence: PMID 14674884

28. arginine mitochondrial transport via ornithine carrier
   L-Arginine [cytosol] + H+ [mitochondria] <=> L-Arginine [mitochondria] + H+ [cytosol]
   Genes: (SLC25A15) or (SLC25A2)
   Evidence: PMID 14598172

29. L-asparagine transport, mitochondrial
   L-Asparagine [cytosol] => L-Asparagine [mitochondria]

30. ADP/ATP transporter, mitochondrial, EC 2.7.4.6
   ADP [cytosol] + ATP [mitochondria] => ADP [mitochondria] + ATP [cytosol]
   Genes: (SLC25A6) or (SLC25A5) or (SLC25A4)
   Evidence: PMID 14598172

31. Beta-alanine reversible mitochondrial transport (diffusion)
   beta-Alanine [cytosol] <=> beta-Alanine [mitochondria]
   Evidence: PMID 15304357

32. (R)-3-Hydroxybutanoate mitochondrial transport via H+ symport
   (R)-3-Hydroxybutanoate [cytosol] + H+ [cytosol] <=> (R)-3-Hydroxybutanoate [mitochondria] + H+ [mitochondria]
   Evidence: PMID 3427918

33. Biotin reversible transport via proton symport, mitochondria
   Biotin [cytosol] + H+ [cytosol] <=> Biotin [mitochondria] + H+ [mitochondria]
   Genes: SLC16A1
   Evidence: PMID 16011464, 12949353, 15121743

34. Butyrate mitochondrial transport via proton symport, reversible
   Butyrate (n-C4:0) [cytosol] + H+ [cytosol] <=> Butyrate (n-C4:0) [mitochondria] + H+ [mitochondria]
   Genes: SLC16A1

35. Cob(II)alamine transport, mitochondrial
   Cob(II)alamin [cytosol] => Cob(II)alamin [mitochondria]
   Genes: MMAA
   Evidence: PMID 6313022, 14633777, 12438653

36. Calcitroic acid transport from mitochondria
   Calcitroic acid (D3) [mitochondria] => Calcitroic acid (D3) [cytosol]

37. intracellular transport
   CDP diacylglycerol (homo sapiens) [cytosol] <=> CDP diacylglycerol (homo sapiens) [mitochondria]

38. choline transport via diffusion (cytosol to mitochondria)
   Choline [cytosol] <=> Choline [mitochondria]
   Evidence: PMID 10984

39. cholesterol intracellular transport
   Cholesterol [lysosome] <=> Cholesterol [mitochondria]
   Genes: STARD3
   Evidence: PMID 12370263, 12770731, 12070139

40. cholesterol intracellular transport
   Cholesterol [endoplasmicReticulum] <=> Cholesterol [mitochondria]
   Evidence: PMID 12370263, 12770731

41. cholesterol intracellular transport
   Cholesterol [cytosol] <=> Cholesterol [mitochondria]
   Evidence: PMID 12370263, 12770731

42. citrate transport, mitochondrial
   Citrate [cytosol] + Phosphoenolpyruvate [mitochondria] <=> Citrate [mitochondria] + Phosphoenolpyruvate [cytosol]
   Genes: SLC25A1
   Evidence: PMID 14598172

43. citrate transport, mitochondrial
   Citrate [cytosol] + L-Malate [mitochondria] <=> Citrate [mitochondria] + L-Malate [cytosol]
   Genes: SLC25A1
   Evidence: PMID 14598172

44. alpha-ketoglutarate/malate transporter
   2-Oxoglutarate [mitochondria] + L-Malate [cytosol] <=> 2-Oxoglutarate [cytosol] + L-Malate [mitochondria]
   Genes: SLC25A11
   Evidence: PMID 14598172

45. Malate:sulfite antiport, mitochondrial
   L-Malate [cytosol] + Sulfite [mitochondria] <=> L-Malate [mitochondria] + Sulfite [cytosol]
   Genes: SLC25A10
   Evidence: PMID 14598172, 4441366

46. Malate:sulfate antiport, mitochondrial
   L-Malate [cytosol] + Sulfate [mitochondria] <=> L-Malate [mitochondria] + Sulfate [cytosol]
   Genes: SLC25A10
   Evidence: PMID 14598172, 4441366

47. Malate:thiosulfate antiport, mitochondrial
   L-Malate [cytosol] + Thiosulfate [mitochondria] <=> L-Malate [mitochondria] + Thiosulfate [cytosol]
   Genes: SLC25A10
   Evidence: PMID 14598172, 4441366

48. malate transport, mitochondrial
   L-Malate [cytosol] + Phosphate [mitochondria] <=> L-Malate [mitochondria] + Phosphate [cytosol]
   Genes: SLC25A10
   Evidence: PMID 14598172

49. Fumarate:thiosulfate antiport, mitochondrial
   Fumarate [cytosol] + Thiosulfate [mitochondria] <=> Fumarate [mitochondria] + Thiosulfate [cytosol]
   Genes: SLC25A10
   Evidence: PMID 14598172, 4441366

50. Fumarate:sulfite antiport, mitochondrial
   Fumarate [cytosol] + Sulfite [mitochondria] <=> Fumarate [mitochondria] + Sulfite [cytosol]
   Genes: SLC25A10
   Evidence: PMID 14598172, 4441366

51. Fumarate:sulfate antiport, mitochondrial
   Fumarate [cytosol] + Sulfate [mitochondria] <=> Fumarate [mitochondria] + Sulfate [cytosol]
   Genes: SLC25A10
   Evidence: PMID 14598172, 4441366

52. fumarate transport, mitochondrial
   Fumarate [cytosol] + Phosphate [mitochondria] <=> Fumarate [mitochondria] + Phosphate [cytosol]
   Genes: SLC25A10
   Evidence: PMID 3587497, 14598172

53. CO2 transport (diffusion), mitochondrial
   CO2 [cytosol] <=> CO2 [mitochondria]
   Evidence: PMID 3081508

54. CoA transporter
   CoA [cytosol] <=> CoA [mitochondria]
   Genes: SLC25A16
   Evidence: PMID 14598172

55. L-carnitine transport out of mitochondria via diffusion
   L-Carnitine [mitochondria] => L-Carnitine [cytosol]
   Genes: SLC25A20
   Evidence: PMID 14598172

56. cortisol intracellular transport
   Cortisol [cytosol] <=> Cortisol [mitochondria]

57. corticosterone intracellular transport
   Corticosterone [cytosol] <=> Corticosterone [mitochondria]

58. Cyanide transport via diffusion (mitochondrial)
   Hydrogen cyanide [cytosol] <=> Hydrogen cyanide [mitochondria]

59. cytidine facilated transport in mitochondria
   Cytidine [cytosol] <=> Cytidine [mitochondria]
   Genes: SLC29A1
   Evidence: PMID 10722669, 14607828, 12838422

60. lipid, flip-flop intracellular transport
   all trans Decaprenyl diphosphate [cytosol] <=> all trans Decaprenyl diphosphate [mitochondria]
   Evidence: PMID 12840657

61. deoyguanosine transport in mitochondria
   Deoxyguanosine [cytosol] <=> Deoxyguanosine [mitochondria]
   Evidence: PMID 3696164

62. dihydrofolate reversible mitochondrial transport
   7,8-Dihydrofolate [cytosol] <=> 7,8-Dihydrofolate [mitochondria]
   Evidence: PMID 11375437

63. dimethylglycine transport via diffusion (cytosol to mitochondria)
   N,N-Dimethylglycine [cytosol] <=> N,N-Dimethylglycine [mitochondria]

64. dATP transport via ADP antiport
   ADP [mitochondria] + dATP [cytosol] => ADP [cytosol] + dATP [mitochondria]
   Genes: SLC25A19
   Evidence: PMID 11226231

65. dATP transport via ATP antiport
   ATP [mitochondria] + dATP [cytosol] => ATP [cytosol] + dATP [mitochondria]
   Genes: SLC25A19
   Evidence: PMID 11226231

66. dUTP transport via ADP antiport
   ADP [mitochondria] + dUTP [cytosol] => ADP [cytosol] + dUTP [mitochondria]
   Genes: SLC25A19
   Evidence: PMID 11226231

67. dUTP transport via ATP antiport
   ATP [mitochondria] + dUTP [cytosol] => ATP [cytosol] + dUTP [mitochondria]
   Genes: SLC25A19
   Evidence: PMID 11226231

68. dTTP transport via ATP antiport
   ATP [mitochondria] + dTTP [cytosol] => ATP [cytosol] + dTTP [mitochondria]
   Genes: SLC25A19
   Evidence: PMID 11226231

69. dTTP transport via ADP antiport
   ADP [mitochondria] + dTTP [cytosol] => ADP [cytosol] + dTTP [mitochondria]
   Genes: SLC25A19
   Evidence: PMID 11226231

70. dCTP transport via ADP antiport
   ADP [mitochondria] + dCTP [cytosol] => ADP [cytosol] + dCTP [mitochondria]
   Genes: SLC25A19
   Evidence: PMID 11226231

71. dCTP transport via ATP antiport
   ATP [mitochondria] + dCTP [cytosol] => ATP [cytosol] + dCTP [mitochondria]
   Genes: SLC25A19
   Evidence: PMID 11226231

72. dGTP transport via ATP antiport
   ATP [mitochondria] + dGTP [cytosol] => ATP [cytosol] + dGTP [mitochondria]
   Genes: SLC25A19
   Evidence: PMID 11226231

73. dGTP transport via ADP antiport
   ADP [mitochondria] + dGTP [cytosol] => ADP [cytosol] + dGTP [mitochondria]
   Genes: SLC25A19
   Evidence: PMID 11226231

74. D-lactate transport, mitochondrial
   H+ [cytosol] + D-Lactate [cytosol] <=> H+ [mitochondria] + D-Lactate [mitochondria]
   Genes: SLC16A1

75. formaldehyde transport via diffusion (mitochondrial)
   Formaldehyde [mitochondria] <=> Formaldehyde [cytosol]

76. iron (II) transport
   Fe2+ [cytosol] + H+ [cytosol] => Fe2+ [mitochondria] + H+ [mitochondria]
   Evidence: PMID 12755454, 10383398

77. formate mitochondrial transport
   Formate [mitochondria] <=> Formate [cytosol]

78. L-glutamine transport via electroneutral transporter
   L-Glutamine [cytosol] => L-Glutamine [mitochondria]

79. L-glutamate reversible transport via proton symport, mitochondrial
   L-Glutamate [cytosol] + H+ [cytosol] <=> L-Glutamate [mitochondria] + H+ [mitochondria]
   Genes: (SLC25A12) or (SLC25A13) or (SLC25A22) or (SLC25A18)
   Evidence: PMID 14598172

80. aspartate-glutamate mitochondrial shuttle
   L-Aspartate [mitochondria] + L-Glutamate [cytosol] + H+ [cytosol] <=> L-Aspartate [cytosol] + L-Glutamate [mitochondria] + H+ [mitochondria]
   Genes: (SLC25A13) or (SLC25A12)
   Evidence: PMID 14598172

81. cysteinesulfinate-aspartate mitochondrial shuttle
   3-Sulfino-L-alanine [mitochondria] + L-Aspartate [cytosol] <=> 3-Sulfino-L-alanine [cytosol] + L-Aspartate [mitochondria]
   Genes: (SLC25A12) or (SLC25A13)
   Evidence: PMID 486467, 14598172

82. glyoxylate transport, mitochondrial
   Glyoxylate [cytosol] <=> Glyoxylate [mitochondria]
   Evidence: PMID 15240345

83. Glycine betaine transport via diffusion (mitochondria to cytosol)
   Glycine betaine [mitochondria] <=> Glycine betaine [cytosol]
   Evidence: PMID 8443213

84. glycerol-3-phosphate shuttle
   Glycerol 3-phosphate [cytosol] => Glycerol 3-phosphate [mitochondria]

85. glycerol transport
   Glycerol [cytosol] <=> Glycerol [mitochondria]

86. glycine passive transport to mitochondria
   Glycine [cytosol] <=> Glycine [mitochondria]
   Evidence: PMID 7388024

87. guanosine facilated transport in mitochondria
   Guanosine [cytosol] <=> Guanosine [mitochondria]
   Genes: SLC29A1
   Evidence: PMID 10722669, 14607828, 12838422

88. hydrogen peroxide mitochondrial transport
   Hydrogen peroxide [cytosol] <=> Hydrogen peroxide [mitochondria]
   Evidence: PMID 2989289

89. H2O transport, mitochondrial
   H2O [cytosol] <=> H2O [mitochondria]
   Genes: AQP8
   Evidence: PMID 15749715

90. Hydroxymethylglutaryl-CoA reversible mitochondrial transport
   Hydroxymethylglutaryl-CoA [cytosol] <=> Hydroxymethylglutaryl-CoA [mitochondria]
   Evidence: PMID 14713247

91. Uncoupling protein
   H+ [cytosol] => H+ [mitochondria]
   Genes: (UCP2) or (UCP1) or (UCP3) or (UCP3) or (SLC25A14) or (SLC25A27) or (SLC25A14)
   Evidence: PMID 14598172

92. Isoleucine mitochondrial transport
   L-Isoleucine [cytosol] <=> L-Isoleucine [mitochondria]
   Evidence: PMID 11004451

93. inosine facilated transport in mitochondria
   Inosine [cytosol] <=> Inosine [mitochondria]
   Genes: SLC29A1
   Evidence: PMID 10722669, 14607828, 12838422

94. leucine mitochondrial transport
   L-Leucine [cytosol] <=> L-Leucine [mitochondria]
   Evidence: PMID 11004451

95. Lysine mitochondrial transport via ornithine carrier
   H+ [mitochondria] + L-Lysine [cytosol] <=> H+ [cytosol] + L-Lysine [mitochondria]
   Genes: (SLC25A15) or (SLC25A2)
   Evidence: PMID 14598172

96. L-lactate transport via diffusion (cytosol to mitochondria)
   L-Lactate [cytosol] => L-Lactate [mitochondria]
   Genes: AQP9
   Evidence: PMID 12096044, 16126913, 9733774

97. L-lactate transport, mitochondrial
   H+ [cytosol] + L-Lactate [cytosol] <=> H+ [mitochondria] + L-Lactate [mitochondria]
   Genes: SLC16A1

98. N-acetyl-L-aspartate transport (mitochondria to cytosol)
   N-Acetyl-L-aspartate [mitochondria] => N-Acetyl-L-aspartate [cytosol]
   Evidence: PMID 11279290

99. superoxide anion transport via diffusion (mitochondria)
   Superoxide anion [cytosol] <=> Superoxide anion [mitochondria]
   Evidence: PMID 12939409

100. O2 transport (diffusion)
   O2 [cytosol] <=> O2 [mitochondria]
   Evidence: PMID 2551143

101. Octanoyl-CoA transport, diffusion
   Octanoyl-CoA (n-C8:0CoA) [cytosol] => Octanoyl-CoA (n-C8:0CoA) [mitochondria]

102. ornithine mitochondrial transport via proton antiport
   H+ [cytosol] + Ornithine [mitochondria] <=> H+ [mitochondria] + Ornithine [cytosol]
   Genes: (SLC25A15) or (SLC25A2)
   Evidence: PMID 14598172

103. ornithine mitochondrial transport exchange with citruline
   L-Citrulline [cytosol] + H+ [cytosol] + Ornithine [mitochondria] <=> L-Citrulline [mitochondria] + H+ [mitochondria] + Ornithine [cytosol]
   Genes: (SLC25A15) or (SLC25A2)
   Evidence: PMID 14598172

104. citrulline mitochondrial transport via proton antiport
   L-Citrulline [mitochondria] <=> L-Citrulline [cytosol]
   Genes: (SLC25A15) or (SLC25A2)
   Evidence: PMID 14598172

105. phosphatidylcholine flippase
   ATP [cytosol] + H2O [cytosol] + Phosphatidylcholine (homo sapiens) [mitochondria] => ADP [cytosol] + H+ [cytosol] + Phosphatidylcholine (homo sapiens) [cytosol] + Phosphate [cytosol]
   Genes: ATP10A
   Evidence: PMID 11353404, 10856717

106. phosphatidylethanolamine flippase
   ATP [cytosol] + H2O [cytosol] + phosphatidylethanolamine (homo sapiens) [cytosol] => ADP [cytosol] + H+ [cytosol] + phosphatidylethanolamine (homo sapiens) [mitochondria] + Phosphate [cytosol]
   Genes: (ATP8A1) or (ATP10A)
   Evidence: PMID 11353404, 10856717, 10198212

107. phosphatidylethanolamine scramblase
   phosphatidylethanolamine (homo sapiens) [cytosol] <=> phosphatidylethanolamine (homo sapiens) [mitochondria]

108. Heme transport to cytosol
   Protoheme [mitochondria] <=> Protoheme [cytosol]

109. phosphate transporter, mitochondrial
   H+ [cytosol] + Phosphate [cytosol] <=> H+ [mitochondria] + Phosphate [mitochondria]
   Genes: (SLC25A3) or (SLC25A3) or (SLC25A3) or (SLC25A3)
   Evidence: PMID 14598172

110. Propionate transport, diffusion
   Propionate (n-C3:0) [cytosol] => Propionate (n-C3:0) [mitochondria]
   Evidence: PMID 8135845

111. pregnenolone intracellular transport
   Pregnenolone [cytosol] <=> Pregnenolone [mitochondria]

112. L-proline transport, mitochondrial
   L-Proline [cytosol] <=> L-Proline [mitochondria]

113. phosphatidylserine flippase
   ATP [cytosol] + H2O [cytosol] + phosphatidylserine (homo sapiens) [cytosol] => ADP [cytosol] + H+ [cytosol] + Phosphate [cytosol] + phosphatidylserine (homo sapiens) [mitochondria]
   Genes: (ATP8A1) or (ATP10A)
   Evidence: PMID 11353404, 10856717, 10198212

114. Pyridoxamine 5'-phosphate transport via diffusion, mitochondrial
   Pyridoxamine 5'-phosphate [cytosol] <=> Pyridoxamine 5'-phosphate [mitochondria]
   Evidence: PMID 6263901, 7174673

115. Pyridoxal 5'-phosphate transport via diffusion, mitochondrial
   Pyridoxal 5'-phosphate [cytosol] <=> Pyridoxal 5'-phosphate [mitochondria]
   Evidence: PMID 6263901, 7174673

116. pyruvate mitochondrial transport via proton symport
   H+ [cytosol] + Pyruvate [cytosol] <=> H+ [mitochondria] + Pyruvate [mitochondria]
   Genes: SLC16A1
   Evidence: PMID 6987111, 14598172

117. Sarcosine transport (mitochondrial)
   Sarcosine [cytosol] => Sarcosine [mitochondria]

118. succinate transport, mitochondrial
   Phosphate [mitochondria] + Succinate [cytosol] <=> Phosphate [cytosol] + Succinate [mitochondria]
   Genes: SLC25A10
   Evidence: PMID 14598172

119. Thiocyanate transport via diffusion (mitochondrial)
   Thiocyanate [mitochondria] => Thiocyanate [cytosol]
   Evidence: PMID 6351723

120. _5,6,7,8-Tetrahydrofolate transport, diffusion, mitochondrial
   5,6,7,8-Tetrahydrofolate [cytosol] <=> 5,6,7,8-Tetrahydrofolate [mitochondria]
   Evidence: PMID 11375437

121. Thiamine monophosphate transport, mitochondrial
   hydroxide ion [mitochondria] + Thiamin monophosphate [cytosol] <=> hydroxide ion [cytosol] + Thiamin monophosphate [mitochondria]
   Evidence: PMID 12014993, 9755848

122. Thiamine diphosphate transport in via anion antiport, mitochondria
   2 hydroxide ion [mitochondria] + Thiamine diphosphate [cytosol] => 2 hydroxide ion [cytosol] + Thiamine diphosphate [mitochondria]
   Evidence: PMID 12014993

123. Thiamine transport in via proton symport, mitochondrial
   H+ [cytosol] + Thiamin [cytosol] => H+ [mitochondria] + Thiamin [mitochondria]
   Evidence: PMID 12014993

124. thymd transport
   Thymidine [cytosol] <=> Thymidine [mitochondria]
   Genes: SLC29A1
   Evidence: PMID 10722669, 14607828, 12838422

125. uridine facilated transport in mitochondria
   Uridine [cytosol] <=> Uridine [mitochondria]
   Genes: SLC29A1
   Evidence: PMID 10722669, 14607828, 12838422

126. Valine reversible mitochondrial transport
   L-Valine [cytosol] <=> L-Valine [mitochondria]
   Evidence: PMID 11004451

127. Vitamin D2 transport from mitochondria
   Vitamin D2 [mitochondria] <=> Vitamin D2 [cytosol]

128. _27 hydroxy cholesterol transport
   27-Hydroxycholesterol [endoplasmicReticulum] <=> 27-Hydroxycholesterol [mitochondria]

129. lipid, flip-flop intracellular transport
   3alpha,7alpha-Dihydroxy-5beta-cholestane [cytosol] <=> 3alpha,7alpha-Dihydroxy-5beta-cholestane [mitochondria]
   Evidence: PMID 12840657

130. lipid, flip-flop intracellular transport
   3alpha,7alpha,12alpha-Trihydroxy-5beta-cholestane [cytosol] <=> 3alpha,7alpha,12alpha-Trihydroxy-5beta-cholestane [mitochondria]
   Evidence: PMID 12840657

131. _25-hydroxyvitamin D2 transport in mitochondria
   25-Hydroxyvitamin D2 [cytosol] => 25-Hydroxyvitamin D2 [mitochondria]

132. _25-hydroxyvitamin D2 transport from mitochondria
   25-Hydroxyvitamin D2 [mitochondria] => 25-Hydroxyvitamin D2 [cytosol]

133. _25-hydroxyvitamin D3 transport in mitochondria
   25-Hydroxyvitamin D3 [cytosol] => 25-Hydroxyvitamin D3 [mitochondria]

134. _25-hydroxyvitamin D3 transport from mitochondria
   25-Hydroxyvitamin D3 [mitochondria] => 25-Hydroxyvitamin D3 [cytosol]

135. dADP transport via dCDP antiport
   dADP [cytosol] + dCDP [mitochondria] => dADP [mitochondria] + dCDP [cytosol]
   Genes: SLC25A19
   Evidence: PMID 11226231

136. dUDP transport via dADP antiport
   dADP [mitochondria] + dUDP [cytosol] => dADP [cytosol] + dUDP [mitochondria]
   Genes: SLC25A19
   Evidence: PMID 11226231

137. dADP transport via dGDP antiport
   dADP [cytosol] + dGDP [mitochondria] => dADP [mitochondria] + dGDP [cytosol]
   Genes: SLC25A19
   Evidence: PMID 11226231

138. dTDP transport via dADP antiport
   dADP [mitochondria] + dTDP [cytosol] => dADP [cytosol] + dTDP [mitochondria]
   Genes: SLC25A19
   Evidence: PMID 11226231

139. dADP transport via ADP antiport
   ADP [mitochondria] + dADP [cytosol] => ADP [cytosol] + dADP [mitochondria]
   Genes: SLC25A19
   Evidence: PMID 11226231

140. dCDP transport via dADP antiport
   dADP [mitochondria] + dCDP [cytosol] => dADP [cytosol] + dCDP [mitochondria]
   Genes: SLC25A19
   Evidence: PMID 11226231

141. dADP transport via ATP antiport
   ATP [mitochondria] + dADP [cytosol] => ATP [cytosol] + dADP [mitochondria]
   Genes: SLC25A19
   Evidence: PMID 11226231

142. dGDP transport via dADP antiport
   dADP [mitochondria] + dGDP [cytosol] => dADP [cytosol] + dGDP [mitochondria]
   Genes: SLC25A19
   Evidence: PMID 11226231

143. dADP transport via dUDP antiport
   dADP [cytosol] + dUDP [mitochondria] => dADP [mitochondria] + dUDP [cytosol]
   Genes: SLC25A19
   Evidence: PMID 11226231

144. dUTP transport via dADP antiport
   dADP [mitochondria] + dUTP [cytosol] => dADP [cytosol] + dUTP [mitochondria]
   Genes: SLC25A19
   Evidence: PMID 11226231

145. dADP transport via dTDP antiport
   dADP [cytosol] + dTDP [mitochondria] => dADP [mitochondria] + dTDP [cytosol]
   Genes: SLC25A19
   Evidence: PMID 11226231

146. dTTP transport via dADP antiport
   dADP [mitochondria] + dTTP [cytosol] => dADP [cytosol] + dTTP [mitochondria]
   Genes: SLC25A19
   Evidence: PMID 11226231

147. dCTP transport via dADP antiport
   dADP [mitochondria] + dCTP [cytosol] => dADP [cytosol] + dCTP [mitochondria]
   Genes: SLC25A19
   Evidence: PMID 11226231

148. dGTP transport via dADP antiport
   dADP [mitochondria] + dGTP [cytosol] => dADP [cytosol] + dGTP [mitochondria]
   Genes: SLC25A19
   Evidence: PMID 11226231

149. dATP transport via dADP antiport
   dADP [mitochondria] + dATP [cytosol] => dADP [cytosol] + dATP [mitochondria]
   Genes: SLC25A19
   Evidence: PMID 11226231

150. dTDP transport via ATP antiport
   ATP [mitochondria] + dTDP [cytosol] => ATP [cytosol] + dTDP [mitochondria]
   Genes: SLC25A19
   Evidence: PMID 11226231

151. dUDP transport via dTDP antiport
   dTDP [mitochondria] + dUDP [cytosol] => dTDP [cytosol] + dUDP [mitochondria]
   Genes: SLC25A19
   Evidence: PMID 11226231

152. dTDP transport via ADP antiport
   ADP [mitochondria] + dTDP [cytosol] => ADP [cytosol] + dTDP [mitochondria]
   Genes: SLC25A19
   Evidence: PMID 11226231

153. dCDP transport via dTDP antiport
   dCDP [cytosol] + dTDP [mitochondria] => dCDP [mitochondria] + dTDP [cytosol]
   Genes: SLC25A19
   Evidence: PMID 11226231

154. dUDP transport via dCDP antiport
   dCDP [mitochondria] + dUDP [cytosol] => dCDP [cytosol] + dUDP [mitochondria]
   Genes: SLC25A19
   Evidence: PMID 11226231

155. dCDP transport via dUDP antiport
   dCDP [cytosol] + dUDP [mitochondria] => dCDP [mitochondria] + dUDP [cytosol]
   Genes: SLC25A19
   Evidence: PMID 11226231

156. dTDP transport via dCDP antiport
   dCDP [mitochondria] + dTDP [cytosol] => dCDP [cytosol] + dTDP [mitochondria]
   Genes: SLC25A19
   Evidence: PMID 11226231

157. dCDP transport via dGDP antiport
   dCDP [cytosol] + dGDP [mitochondria] => dCDP [mitochondria] + dGDP [cytosol]
   Genes: SLC25A19
   Evidence: PMID 11226231

158. dGDP transport via dCDP antiport
   dCDP [mitochondria] + dGDP [cytosol] => dCDP [cytosol] + dGDP [mitochondria]
   Genes: SLC25A19
   Evidence: PMID 11226231

159. dCDP transport via ADP antiport
   ADP [mitochondria] + dCDP [cytosol] => ADP [cytosol] + dCDP [mitochondria]
   Genes: SLC25A19
   Evidence: PMID 11226231

160. dATP transport via dCDP antiport
   dATP [cytosol] + dCDP [mitochondria] => dATP [mitochondria] + dCDP [cytosol]
   Genes: SLC25A19
   Evidence: PMID 11226231

161. dCDP transport via ATP antiport
   ATP [mitochondria] + dCDP [cytosol] => ATP [cytosol] + dCDP [mitochondria]
   Genes: SLC25A19
   Evidence: PMID 11226231

162. dUTP transport via dCDP antiport
   dCDP [mitochondria] + dUTP [cytosol] => dCDP [cytosol] + dUTP [mitochondria]
   Genes: SLC25A19
   Evidence: PMID 11226231

163. dTTP transport via dCDP antiport
   dCDP [mitochondria] + dTTP [cytosol] => dCDP [cytosol] + dTTP [mitochondria]
   Genes: SLC25A19
   Evidence: PMID 11226231

164. dCTP transport via dCDP antiport
   dCDP [mitochondria] + dCTP [cytosol] => dCDP [cytosol] + dCTP [mitochondria]
   Genes: SLC25A19
   Evidence: PMID 11226231

165. dGTP transport via dCDP antiport
   dCDP [mitochondria] + dGTP [cytosol] => dCDP [cytosol] + dGTP [mitochondria]
   Genes: SLC25A19
   Evidence: PMID 11226231

166. dUDP transport via dGDP antiport
   dGDP [mitochondria] + dUDP [cytosol] => dGDP [cytosol] + dUDP [mitochondria]
   Genes: SLC25A19
   Evidence: PMID 11226231

167. dGDP transport via ATP antiport
   ATP [mitochondria] + dGDP [cytosol] => ATP [cytosol] + dGDP [mitochondria]
   Genes: SLC25A19
   Evidence: PMID 11226231

168. dTDP transport via dGTP antiport
   dGDP [mitochondria] + dTDP [cytosol] => dGDP [cytosol] + dTDP [mitochondria]
   Genes: SLC25A19
   Evidence: PMID 11226231

169. dGDP transport via dUDP antiport
   dGDP [cytosol] + dUDP [mitochondria] => dGDP [mitochondria] + dUDP [cytosol]
   Genes: SLC25A19
   Evidence: PMID 11226231

170. dUTP transport via dGDP antiport
   dGDP [mitochondria] + dUTP [cytosol] => dGDP [cytosol] + dUTP [mitochondria]
   Genes: SLC25A19
   Evidence: PMID 11226231

171. dGDP transport via dTDP antiport
   dGDP [cytosol] + dTDP [mitochondria] => dGDP [mitochondria] + dTDP [cytosol]
   Genes: SLC25A19
   Evidence: PMID 11226231

172. dTTP transport via dGDP antiport
   dGDP [mitochondria] + dTTP [cytosol] => dGDP [cytosol] + dTTP [mitochondria]
   Genes: SLC25A19
   Evidence: PMID 11226231

173. dCTP transport via dGDP antiport
   dCTP [cytosol] + dGDP [mitochondria] => dCTP [mitochondria] + dGDP [cytosol]
   Genes: SLC25A19
   Evidence: PMID 11226231

174. dGTP transport via dGDP antiport
   dGDP [mitochondria] + dGTP [cytosol] => dGDP [cytosol] + dGTP [mitochondria]
   Genes: SLC25A19
   Evidence: PMID 11226231

175. dATP transport via dGDP antiport
   dATP [cytosol] + dGDP [mitochondria] => dATP [mitochondria] + dGDP [cytosol]
   Genes: SLC25A19
   Evidence: PMID 11226231

176. dTDP transport via dUDP antiport
   dTDP [cytosol] + dUDP [mitochondria] => dTDP [mitochondria] + dUDP [cytosol]
   Genes: SLC25A19
   Evidence: PMID 11226231

177. dUTP transport via dTDP antiport
   dTDP [mitochondria] + dUTP [cytosol] => dTDP [cytosol] + dUTP [mitochondria]
   Genes: SLC25A19
   Evidence: PMID 11226231

178. dTTP transport via dTDP antiport
   dTDP [mitochondria] + dTTP [cytosol] => dTDP [cytosol] + dTTP [mitochondria]
   Genes: SLC25A19
   Evidence: PMID 11226231

179. dATP transport via dTDP antiport
   dATP [cytosol] + dTDP [mitochondria] => dATP [mitochondria] + dTDP [cytosol]
   Genes: SLC25A19
   Evidence: PMID 11226231

180. dGTP transport via dTDP antiport
   dGTP [cytosol] + dTDP [mitochondria] => dGTP [mitochondria] + dTDP [cytosol]
   Genes: SLC25A19
   Evidence: PMID 11226231

181. dUDP transport via ADP antiport
   ADP [mitochondria] + dUDP [cytosol] => ADP [cytosol] + dUDP [mitochondria]
   Genes: SLC25A19
   Evidence: PMID 11226231

182. dUTP transport via dUDP antiport
   dUDP [mitochondria] + dUTP [cytosol] => dUDP [cytosol] + dUTP [mitochondria]
   Genes: SLC25A19
   Evidence: PMID 11226231

183. dUDP transport via ATP antiport
   ATP [mitochondria] + dUDP [cytosol] => ATP [cytosol] + dUDP [mitochondria]
   Genes: SLC25A19
   Evidence: PMID 11226231

184. dTTP transport via dUDP antiport
   dTTP [cytosol] + dUDP [mitochondria] => dTTP [mitochondria] + dUDP [cytosol]
   Genes: SLC25A19
   Evidence: PMID 11226231

185. dATP transport via dUDP antiport
   dATP [cytosol] + dUDP [mitochondria] => dATP [mitochondria] + dUDP [cytosol]
   Genes: SLC25A19
   Evidence: PMID 11226231

186. dCTP transport via dUDP antiport
   dCTP [cytosol] + dUDP [mitochondria] => dCTP [mitochondria] + dUDP [cytosol]
   Genes: SLC25A19
   Evidence: PMID 11226231

187. dGTP transport via dUDP antiport
   dGTP [cytosol] + dUDP [mitochondria] => dGTP [mitochondria] + dUDP [cytosol]
   Genes: SLC25A19
   Evidence: PMID 11226231

188. Vitamin D3 transport from mitochondria
   Vitamin D3 [mitochondria] => Vitamin D3 [cytosol]

189. Vitamin D3 transport in mitochondria
   Vitamin D3 [cytosol] => Vitamin D3 [mitochondria]

Subsystem: Transport, Mitochondrial